Transport, Outer Membrane in Propionibacterium acidifaciens DSM 21887
Subsystem of EMBL GEMs Propionibacterium acidifaciens DSM 21887, a genome-scale metabolic model of Propionibacterium acidifaciens DSM 21887. It holds 4 reactions and 1 gene.
The model file names no subsystems; reactions are grouped by the subsystem or pathway that their identifiers have in BiGG, VMH, KEGG or MetaCyc, so a group may be only a fragment of its pathway.

1. Benzyl alcohol transport via diffusion (extraorganism to periplasm)
   Benzyl alcohol [periplasm] <=> Benzyl alcohol [extracellular space]

2. 4-hydroxyphenylacetate transport via diffusion (extracellular to periplasm)
   4-Hydroxyphenylacetate [extracellular space] <=> 4-Hydroxyphenylacetate [periplasm]
   Genes: EGX94_RS12440

3. Protoheme transport irreversible out via diffusion (periplasm to extracellular)
   Protoheme [periplasm] => Protoheme [extracellular space]

4. Salmochelin S4 Fe III transport via ton system extracellular
   H+ [periplasm] + Salmochelin-S4-Fe-III [extracellular space] => H+ [cytosol] + Salmochelin-S4-Fe-III [periplasm]